46503.0 (lanl/friendlyNets): Starch and sucrose metabolism
Organism: Parabacteroides merdae
10 reactions and 14 genes.
The model file names no subsystems; reactions are grouped by the subsystem or pathway that their identifiers have in BiGG, VMH, KEGG or MetaCyc, so a group may be only a fragment of its pathway.

1. Maltodextrin glucosidase (maltotriose), EC 2.4.1.8, 3.2.1.20
   H2O + Amylotriose <=> D-Glucose + Maltose  (cytosol)
   Genes: QUT47842.1 or QUT49476.1 or QUT49475.1 or QUT47628.1 or QUT50281.1

2. Amylomaltase (maltotetraose), EC 2.4.1.25, 2.4.1.8, 3.2.1.20
   Maltose + Maltotetraose <=> D-Glucose + Maltopentaose  (cytosol)
   Genes: QUT49434.1

3. Maltose:phosphate 1-beta-D-glucosyltransferase, EC 2.4.1.8
   Phosphate + Maltose <=> beta-D-Glucose 1-phosphate + D-Glucose  (cytosol)
   Genes: QUT48293.1 or QUT51232.1

4. Amylomaltase (maltopentaose), EC 2.4.1.25, 2.4.1.8, 3.2.1.20
   Maltose + Maltopentaose <=> Maltohexaose + D-Glucose  (cytosol)
   Genes: QUT49434.1

5. Amylomaltase (maltotriose), EC 2.4.1.25, 2.4.1.8, 3.2.1.20
   Amylotriose + Maltose <=> D-Glucose + Maltotetraose  (cytosol)
   Genes: QUT49434.1

6. alpha,alpha-Trehalose-6-phosphate phosphoglucohydrolase, EC 3.2.1.122, 3.2.1.93
   D-Glucose + D-glucose-6-phosphate => H2O + Trehalose 6-phosphate  (cytosol)

7. Trehalose-6-phosphate phosphohydrolase, EC 3.1.3.12
   Trehalose 6-phosphate + H2O => TRHL + Phosphate  (cytosol)
   Genes: QUT48440.1

8. beta-D-Glucose 1-phosphate 1,6-phosphomutase, EC 5.4.2.6
   beta-D-Glucose 1-phosphate <=> beta-D-Glucose 6-phosphate  (cytosol)
   Genes: QUT48986.1

9. maltose glucohydrolase, EC 3.2.1.20
   Maltose + H2O => 2 D-Glucose  (cytosol)
   Genes: QUT47842.1 or QUT49476.1 or QUT49475.1 or QUT47628.1 or QUT50281.1 or QUT47767.1 or QUT49474.1

10. cellobiose glucohydrolase, EC 3.2.1.21, 3.2.1.74
   CELB + H2O => 2 D-Glucose  (cytosol)
   Genes: QUT50560.1 or QUT48944.1